MetaCyc:rubber biosynthesis in an organism or community that the file does not name
Subsystem of Model Exported from COBRA Toolbox (emilpaulitz/PCM), a genome-scale metabolic model of an organism or community that the file does not name. It holds 3 reactions and 3 genes.

reaction | equation | compartment | EC | gene rule | PMID
R05555_EXP_1: farnesyl diphosphate:isopentenyl diphosphate farnesyl cistransferase | 3 H+, proton + [PR0101] Isopentenyl_diphosphate + [PR010301] trans_trans-Farnesyl_diphosphate => Diphosphate, Pyrophosphate + trans,trans,cis-Geranylgeranyl diphosphate | chloroplast | - | ATZin9_3G23590 | -
R05555_EXP_2: farnesyl diphosphate:isopentenyl diphosphate farnesyl cistransferase | 3 H+, proton + [PR0101] Isopentenyl_diphosphate + [PR010301] trans_trans-Farnesyl_diphosphate => Diphosphate, Pyrophosphate + trans,trans,cis-Geranylgeranyl diphosphate | chloroplast | - | ATZin9_3G23620 | -
R05555_EXP_3: farnesyl diphosphate:isopentenyl diphosphate farnesyl cistransferase | 3 H+, proton + [PR0101] Isopentenyl_diphosphate + [PR010301] trans_trans-Farnesyl_diphosphate => Diphosphate, Pyrophosphate + trans,trans,cis-Geranylgeranyl diphosphate | chloroplast | - | ATZin9_4G44120 | -